Model Exported from COBRA Toolbox (duartetorreserick/Genome-scale_metabolic_reconstruction), a genome-scale metabolic model of an organism or community that the file does not name: subsystems with one or two reactions (part 2 of 3)
The model file names no subsystems; reactions are grouped by the subsystem or pathway that their identifiers have in BiGG, VMH, KEGG or MetaCyc, so a group may be only a fragment of its pathway.

purine deoxyribonucleosides salvage
1. ATP:AMP phosphotransferase (DEOXYADENYLATE-KINASE-RXN), EC 2.7.4.11, 2.7.4.13
   ATP + dAMP => ADP + dADP  (cytosol)

indole-3-acetate biosynthesis II
1. 3-Indoleacetaldoxime hydro-lyase (RXN-19838), EC 4.99.1.6
   (E)-(indol-3-yl)acetaldehyde oxime => H2O + (indole-3-yl)acetonitrile  (cytosol)
   Genes: G_PHVUL.002G126000 [PHVUL.002G126000]

gamma-glutamyl cycle
1. membrane alanyl aminopeptidase (RXN-6622), EC 3.4.13.18
   H2O + L-cysteinylglycine => glycine + L-cysteine  (cytosol)

L-phenylalanine biosynthesis III (cytosolic, plants)
1. Aminotransferase (RXN-15200), EC 2.6.1.57
   L-tyrosine + 3-phenyl-2-oxopropanoate <=> L-phenylalanine + 3-(4-hydroxyphenyl)pyruvate  (cytosol)
   Genes: G_PHVUL.011G157500 [PHVUL.011G157500]

abscisic acid degradation by glucosylation
1. rxn07406 (RXN-8155), EC 2.4.1.263
   UDP-alpha-D-glucose + 2-cis-abscisate => UDP + beta-D-glucopyranosyl abscisate  (cytosol)
   Genes: G_PHVUL.003G047200 [PHVUL.003G047200] or G_PHVUL.003G239700 [PHVUL.003G239700] or G_PHVUL.007G039400 [PHVUL.007G039400] or G_PHVUL.007G039500 [PHVUL.007G039500] or G_PHVUL.007G039600 [PHVUL.007G039600]
2. beta-D-glucopyranosyl abscisate glucohydrolase (RXN-11469), EC 3.2.1.175
   H2O + beta-D-glucopyranosyl abscisate => H+ + D-glucopyranose + 2-cis-abscisate  (cytosol)

linoleate biosynthesis II (animals)
1. acyl-CoA,hydrogen donor:oxygen delta12-oxidoreductase (RXN-9601), EC 1.14.19.6
   2 H+ + oxygen + 2 a ferrocytochrome b5 + oleoyl-CoA => 2 H2O + linoleoyl-CoA + 2 a ferricytochrome b5  (cytosol)
   Genes: G_PHVUL.007G259500 [PHVUL.007G259500] or G_PHVUL.001G142100 [PHVUL.001G142100]

jasmonic acid biosynthesis
1. RXN-745
   (+)-7-epi-jasmonate <=> (-)-jasmonate  (cytosol)

chitin biosynthesis
1. alpha,alpha-trehalase (TREHALA-RXN), EC 3.2.1.28
   H2O + alpha,alpha-trehalose => alpha-D-glucopyranose + beta-D-glucopyranose  (cytosol)
   Genes: G_PHVUL.002G301500 [PHVUL.002G301500]

superpathway of 4-aminobutanoate degradation
1. 4-Aminobutanoate:2-oxoglutarate aminotransferase (GABATRANSAM-RXN), EC 2.6.1.19
   2-oxoglutarate + 4-aminobutanoate => L-glutamate + succinate semialdehyde  (cytosol)
   Genes: G_PHVUL.011G024300 [PHVUL.011G024300]
2. Succinate-semialdehyde:NAD+ oxidoreductase (SUCCINATE-SEMIALDEHYDE-DEHYDROGENASE-RXN), EC 1.2.1.24
   H2O + NAD+ + succinate semialdehyde => 2 H+ + NADH + succinate  (cytosol)
   Genes: G_PHVUL.L001681 [PHVUL.L001681] or G_PHVUL.L001881 [PHVUL.L001881] or G_PHVUL.005G048150 [PHVUL.005G048150]

reductive acetyl coenzyme A pathway I (homoacetogenic bacteria)
1. Formate:tetrahydrofolate ligase (ADP-forming) (FORMATETHFLIG-RXN), EC 6.3.4.3
   ATP + a tetrahydrofolate + formate <=> ADP + phosphate + an N10-formyltetrahydrofolate  (cytosol)
   Genes: G_PHVUL.007G006400 [PHVUL.007G006400]

pyrimidine deoxyribonucleotides dephosphorylation
1. dCTP nucleotidohydrolase (DCTP-PYROPHOSPHATASE-RXN), EC 3.6.1.12, 3.6.1.65, 3.6.1.9
   H2O + dCTP => H+ + diphosphate + dCMP  (cytosol)
   Genes: G_PHVUL.010G031100 [PHVUL.010G031100] or G_PHVUL.003G187100 [PHVUL.003G187100] or G_PHVUL.003G187033 [PHVUL.003G187033] or G_PHVUL.L001765 [PHVUL.L001765] or G_PHVUL.008G137600 [PHVUL.008G137600] or G_PHVUL.002G303900 [PHVUL.002G303900] or G_PHVUL.007G236950 [PHVUL.007G236950] or G_PHVUL.004G176900 [PHVUL.004G176900] or G_PHVUL.011G014800 [PHVUL.011G014800] or G_PHVUL.003G210800 [PHVUL.003G210800]

L-cysteine biosynthesis I
1. serine O-acetyltransferase (SERINE-O-ACETTRAN-RXN), EC 2.3.1.30
   acetyl-CoA + L-serine => CoA + O-acetyl-L-serine  (cytosol)
   Genes: G_PHVUL.010G110600 [PHVUL.010G110600] or G_PHVUL.003G269000 [PHVUL.003G269000] or G_PHVUL.008G277800 [PHVUL.008G277800] or G_PHVUL.001G170600 [PHVUL.001G170600] or G_PHVUL.002G114700 [PHVUL.002G114700] or G_PHVUL.006G055200 [PHVUL.006G055200]
2. O3-Acetyl-L-serine acetate-lyase (adding hydrogen sulfide) (ACSERLY-RXN), EC 2.5.1.47
   O-acetyl-L-serine + hydrogen sulfide => H+ + acetate + L-cysteine  (cytosol)
   Genes: G_PHVUL.003G060200 [PHVUL.003G060200] or G_PHVUL.008G061100 [PHVUL.008G061100] or G_PHVUL.008G278600 [PHVUL.008G278600] or G_PHVUL.007G185200 [PHVUL.007G185200] or G_PHVUL.007G057600 [PHVUL.007G057600] or G_PHVUL.007G185100 [PHVUL.007G185100] or G_PHVUL.001G107500 [PHVUL.001G107500] or G_PHVUL.006G099100 [PHVUL.006G099100] or G_PHVUL.002G045200 [PHVUL.002G045200]

L-glutamate degradation IV
1. 4-aminobutanoate:pyruvate aminotransferase (RXN-6902), EC 2.6.1.96
   pyruvate + 4-aminobutanoate => L-alanine + succinate semialdehyde  (cytosol)
   Genes: G_PHVUL.011G024300 [PHVUL.011G024300]

NADH repair (prokaryotes)
1. (6S)-6beta-hydroxy-1,4,5,6-tetrahydronicotinamide-adenine-dinucleotide hydro-lyase (ADP-hydrolysing; NADH-forming) (RXN0-6727), EC 4.2.1.136
   ADP + (S)-NADHX <=> H+ + phosphate + NADH + AMP  (cytosol)
   Genes: G_PHVUL.003G091700 [PHVUL.003G091700]

pyrimidine deoxyribonucleotides biosynthesis from CTP
1. dCDP nucleotidohydrolase (RXN-14187), EC 3.6.1.6
   H2O + dCDP <=> H+ + phosphate + dCMP  (cytosol)
   Genes: G_PHVUL.002G120700 [PHVUL.002G120700] or G_PHVUL.002G084900 [PHVUL.002G084900] or G_PHVUL.006G017211 [PHVUL.006G017211] or G_PHVUL.001G096900 [PHVUL.001G096900] or G_PHVUL.001G100100 [PHVUL.001G100100] or G_PHVUL.001G099900 [PHVUL.001G099900] or G_PHVUL.004G077550 [PHVUL.004G077550] or G_PHVUL.003G279000 [PHVUL.003G279000] or G_PHVUL.003G202500 [PHVUL.003G202500]
2. dCMP aminohydrolase (DCMP-DEAMINASE-RXN), EC 3.5.4.12
   H+ + H2O + dCMP <=> ammonium + dUMP  (cytosol)
   Genes: G_PHVUL.003G211300 [PHVUL.003G211300]

purine nucleobases degradation I (anaerobic)
1. 10-Formyltetrahydrofolate amidohydrolase (FORMYLTHFDEFORMYL-RXN), EC 3.5.1.10
   H2O + an N10-formyltetrahydrofolate => H+ + a tetrahydrofolate + formate  (cytosol)
   Genes: G_PHVUL.003G221600 [PHVUL.003G221600] or G_PHVUL.002G057400 [PHVUL.002G057400]

L-ornithine biosynthesis II
1. ATP:L-glutamate 5-phosphotransferase (GLUTKIN-RXN), EC 2.7.2.11
   ATP + L-glutamate => ADP + gamma-L-glutamyl 5-phosphate  (cytosol)
   Genes: G_PHVUL.010G015400 [PHVUL.010G015400] or G_PHVUL.008G230300 [PHVUL.008G230300] or G_PHVUL.008G115100 [PHVUL.008G115100] or G_PHVUL.001G236900 [PHVUL.001G236900]
2. L-Glutamate-5-semialdehyde:NADP+ 5-oxidoreductase (phosphorylationg) (GLUTSEMIALDEHYDROG-RXN), EC 1.2.1.41
   H+ + NADPH + gamma-L-glutamyl 5-phosphate => phosphate + NADP+ + L-glutamate-5-semialdehyde  (cytosol)
   Genes: G_PHVUL.010G015400 [PHVUL.010G015400] or G_PHVUL.008G230300 [PHVUL.008G230300] or G_PHVUL.008G115100 [PHVUL.008G115100] or G_PHVUL.001G236900 [PHVUL.001G236900]

glutathione biosynthesis
1. L-Glutamate:L-cysteine gamma-ligase (ADP-forming) (GLUTCYSLIG-RXN), EC 6.3.2.2
   ATP + L-glutamate + L-cysteine => H+ + ADP + phosphate + gamma-L-glutamyl-L-cysteine  (cytosol)
   Genes: G_PHVUL.002G157600 [PHVUL.002G157600] or G_PHVUL.002G289200 [PHVUL.002G289200]
2. gamma-L-Glutamyl-L-cysteine:glycine ligase (ADP-forming) (GLUTATHIONE-SYN-RXN), EC 6.3.2.3
   ATP + glycine + gamma-L-glutamyl-L-cysteine => H+ + ADP + phosphate + glutathione  (cytosol)
   Genes: G_PHVUL.006G094500 [PHVUL.006G094500] or G_PHVUL.006G094600 [PHVUL.006G094600] or G_PHVUL.006G094700 [PHVUL.006G094700]

thiamine diphosphate biosynthesis III (Staphylococcus)
1. thiamin phosphatase, extracellular (RXNQT-4191), EC 3.1.3.100
   H2O + thiamine phosphate => phosphate + thiamine  (cytosol)

ajugose biosynthesis II (galactinol-independent)
1. RXN-8287, EC 2.4.1.-
   2 raffinose => sucrose + stachyose  (cytosol)
   Genes: G_PHVUL.001G255500 [PHVUL.001G255500]

L-isoleucine degradation I
1. 2KETO-3METHYLVALERATE-RXN (_2KETO-3METHYLVALERATE-RXN), EC 1.2.1.25
   CoA + NAD+ + (S)-3-methyl-2-oxopentanoate <=> NADH + CO2 + 2-methylbutanoyl-CoA  (cytosol)
2. Propanoyl-CoA:acetyl-CoA C-acyltransferase (METHYLACETOACETYLCOATHIOL-RXN), EC 2.3.1.16
   CoA + 2-methylacetoacetyl-CoA <=> acetyl-CoA + propanoyl-CoA  (cytosol)

detoxification of reactive carbonyls in chloroplasts
1. RXN-12297, EC 1.1.1.-
   H+ + NADPH + (E)-2-pentenal => NADP+ + (E)-2-pentenol  (cytosol)
   Genes: G_PHVUL.010G016600 [PHVUL.010G016600] or G_PHVUL.010G016900 [PHVUL.010G016900] or G_PHVUL.010G017000 [PHVUL.010G017000] or G_PHVUL.010G017400 [PHVUL.010G017400] or G_PHVUL.010G016700 [PHVUL.010G016700] or G_PHVUL.010G017200 [PHVUL.010G017200] or G_PHVUL.010G017300 [PHVUL.010G017300] or G_PHVUL.010G016800 [PHVUL.010G016800] or G_PHVUL.010G017100 [PHVUL.010G017100] or G_PHVUL.003G033300 [PHVUL.003G033300] or G_PHVUL.003G091300 [PHVUL.003G091300] or G_PHVUL.011G007600 [PHVUL.011G007600] or G_PHVUL.007G180800 [PHVUL.007G180800] or G_PHVUL.001G109700 [PHVUL.001G109700] or G_PHVUL.006G092800 [PHVUL.006G092800] or G_PHVUL.006G095500 [PHVUL.006G095500]

reactive oxygen species degradation
1. Glutathione:hydrogen-peroxide oxidoreductase (GLUTATHIONE-PEROXIDASE-RXN), EC 1.11.1.9
   2 glutathione + hydrogen peroxide => 2 H2O + glutathione disulfide  (cytosol)
   Genes: G_PHVUL.007G169601 [PHVUL.007G169601] or G_PHVUL.001G149000 [PHVUL.001G149000] or G_PHVUL.006G020800 [PHVUL.006G020800] or G_PHVUL.002G157200 [PHVUL.002G157200]

coniferin metabolism
1. Coniferin beta-D-glucosidase (CONIFERIN-BETA-GLUCOSIDASE-RXN), EC 3.2.1.126
   H2O + coniferin => coniferyl alcohol + D-glucopyranose  (cytosol)

4-hydroxyindole-3-carbonyl nitrile biosynthesis
1. (indol-3-yl)acetaldehyde-oxime hydro-lyase (RXN-1403), EC 4.99.1.6
   (E)-(indol-3-yl)acetaldehyde oxime <=> H2O + (indole-3-yl)acetonitrile  (cytosol)
   Genes: G_PHVUL.002G126000 [PHVUL.002G126000]

superpathway of cytosolic glycolysis (plants), pyruvate dehydrogenase and TCA cycle
1. Beta-ketoglutaric-isocitric carboxylase (ISOCITRATE-DEHYDROGENASE-NAD+-RXN), EC 1.1.1.286, 1.1.1.41
   NAD+ + D-threo-isocitrate => NADH + CO2 + 2-oxoglutarate  (cytosol)
   Genes: G_PHVUL.003G268900 [PHVUL.003G268900] or G_PHVUL.008G291500 [PHVUL.008G291500] or G_PHVUL.007G150400 [PHVUL.007G150400] or G_PHVUL.002G114600 [PHVUL.002G114600]
2. 2OXOGLUTARATEDEH-RXN (_2OXOGLUTARATEDEH-RXN), EC 1.2.1.-
   CoA + NAD+ + 2-oxoglutarate => NADH + CO2 + succinyl-CoA  (cytosol)

L-tyrosine biosynthesis II
1. L-arogenate:2-oxoglutarate aminotransferase (PREPHENATE-TRANSAMINE-RXN), EC 2.6.1.79
   2-oxoglutarate + L-arogenate <=> L-glutamate + prephenate  (cytosol)
2. L-arogenate:NAD+ oxidoreductase (RXN-5682), EC 1.3.1.78
   NADP+ + L-arogenate => L-tyrosine + NADPH + CO2  (cytosol)
   Genes: G_PHVUL.003G178200 [PHVUL.003G178200] or G_PHVUL.001G247200 [PHVUL.001G247200]

stachyose degradation
1. R03634 (RXN-11501), EC 3.2.1.22
   H2O + stachyose => alpha-D-galactopyranose + raffinose  (cytosol)
   Genes: G_PHVUL.008G282600 [PHVUL.008G282600] or G_PHVUL.001G135200 [PHVUL.001G135200] or G_PHVUL.006G135500 [PHVUL.006G135500]
2. R06070 (RXN-11502), EC 3.2.1.-
   H2O + raffinose => sucrose + alpha-D-galactopyranose  (cytosol)

superpathway of acetate utilization and formation
1. Acetate:CoA ligase (AMP-forming) (ACETATE--COA-LIGASE-RXN), EC 6.2.1.1
   ATP + CoA + acetate => acetyl-CoA + AMP + diphosphate  (cytosol)
   Genes: G_PHVUL.003G111400 [PHVUL.003G111400] or G_PHVUL.009G191300 [PHVUL.009G191300] or G_PHVUL.001G097800 [PHVUL.001G097800] or G_PHVUL.006G122900 [PHVUL.006G122900] or G_PHVUL.002G235900 [PHVUL.002G235900] or G_PHVUL.002G237900 [PHVUL.002G237900]

S-methyl-L-methionine cycle
1. S-Adenosyl-L-methionine:L-methionine S-methyltransferase (METHIONINE-S-METHYLTRANSFERASE-RXN), EC 2.1.1.12
   S-adenosyl-L-methionine + L-methionine => S-adenosyl-L-homocysteine + S-methyl-L-methionine  (cytosol)
   Genes: G_PHVUL.006G221800 [PHVUL.006G221800] or G_PHVUL.002G310900 [PHVUL.002G310900]

Biotin metabolism
1. 2.8.1.6-RXN (_2.8.1.6-RXN)
   2 S-adenosyl-L-methionine + dethiobiotin + 2 a reduced [2Fe-2S] ferredoxin + a sulfurated => 2 L-methionine + biotin + 2 5'-deoxyadenosine + 2 an oxidized [2Fe-2S] ferredoxin + an unsulfurated  (cytosol)
   Genes: G_PHVUL.002G311600 [PHVUL.002G311600] or G_PHVUL.002G008200 [PHVUL.002G008200] or G_PHVUL.011G023300 [PHVUL.011G023300] or G_PHVUL.011G080850 [PHVUL.011G080850] or G_PHVUL.003G127900 [PHVUL.003G127900]

Lysine biosynthesis
1. 2-AMINOADIPATE-AMINOTRANSFERASE-RXN (_2-AMINOADIPATE-AMINOTRANSFERASE-RXN), EC 2.6.1.39
   2-oxoglutarate + L-2-aminoadipate => L-glutamate + 2-oxoadipate  (cytosol)

lipoate salvage I
1. ATP:lipoate adenylyltransferase (RXN-8655)
   a [lipoyl-carrier protein]-L-lysine + (lipoyl)adenylate <=> 2 H+ + AMP + a [lipoyl-carrier protein]-N6-[(R)-lipoyl]-L-lysine  (cytosol)
   Genes: G_PHVUL.008G037200 [PHVUL.008G037200]

geranyl acetate biosynthesis
1. RXN-9194, EC 3.1.1.-
   H2O + geranyl acetate => H+ + acetate + geraniol  (cytosol)
2. RXN-9192, EC 2.3.1.84
   acetyl-CoA + geraniol => CoA + geranyl acetate  (cytosol)
   Genes: G_PHVUL.010G014300 [PHVUL.010G014300] or G_PHVUL.010G014100 [PHVUL.010G014100] or G_PHVUL.004G082800 [PHVUL.004G082800]

superpathway of fatty acid biosynthesis initiation (E. coli)
1. RXN0-5055, EC 2.1.3.15
   acetyl-CoA + a [carboxyl-carrier protein dimer]-N6-carboxybiotinyl-L-lysine => a [biotin carboxyl-carrier-protein dimer]-N6-biotinyl-L-lysine + malonyl-CoA  (cytosol)
2. malonyl-ACP:[acyl-carrier-protein] transferase (MALONYL-COA-ACP-TRANSACYL-RXN), EC 2.3.1.39, 2.3.1.85, 2.3.1.86
   a soluble [acyl-carrier protein] + malonyl-CoA => CoA + a malonyl-[acp]  (cytosol)
   Genes: G_PHVUL.006G073300 [PHVUL.006G073300]

guadinomine B biosynthesis
1. RXN-16909
   ATP + hydrogencarbonate => ADP + carboxyphosphate  (cytosol)
   Genes: G_PHVUL.009G147600 [PHVUL.009G147600] or G_PHVUL.005G137400 [PHVUL.005G137400]
2. RXN-16910
   ammonium + carboxyphosphate => 2 H+ + phosphate + carbamate  (cytosol)
   Genes: G_PHVUL.009G147600 [PHVUL.009G147600] or G_PHVUL.005G137400 [PHVUL.005G137400]

superpathway of D-myo-inositol (1,4,5)-trisphosphate metabolism
1. myo-Inositol 4-phosphate phosphahydrolase (RXN-10952), EC 3.1.3.25
   H2O + 1D-myo-inositol 4-monophosphate => phosphate + myo-inositol  (cytosol)
2. D-myo-Inositol 1,3,4,5-tetrakisphosphate 5-phosphohydrolase (RXN-8730), EC 3.1.3.56
   H2O + D-myo-inositol (1,3,4,5)-tetrakisphosphate => phosphate + D-myo-inositol (1,3,4)-trisphosphate  (cytosol)
   Genes: G_PHVUL.003G228700 [PHVUL.003G228700] or G_PHVUL.003G074300 [PHVUL.003G074300] or G_PHVUL.002G005300 [PHVUL.002G005300]

Steroid hormone biosynthesis
1. 1.1.1.64-RXN (_1.1.1.64-RXN)
   NADP+ + testosterone <=> H+ + NADPH + androst-4-ene-3,17-dione  (cytosol)
   Genes: G_PHVUL.001G216100 [PHVUL.001G216100] or G_PHVUL.001G216200 [PHVUL.001G216200] or G_PHVUL.001G216000 [PHVUL.001G216000] or G_PHVUL.009G067700 [PHVUL.009G067700]

L-methionine degradation I (to L-homocysteine)
1. S-Adenosyl-L-homocysteine hydrolase (ADENOSYLHOMOCYSTEINASE-RXN), EC 3.3.1.1
   S-adenosyl-L-homocysteine + H2O => adenosine + L-homocysteine  (cytosol)
   Genes: G_PHVUL.003G051200 [PHVUL.003G051200] or G_PHVUL.001G266500 [PHVUL.001G266500]

purine nucleotides degradation II (aerobic)
1. Adenosine 5'-monophosphate phosphohydrolase (AMP-DEPHOSPHORYLATION-RXN), EC 3.1.3.5
   H2O + AMP => phosphate + adenosine  (cytosol)
   Genes: G_PHVUL.002G045800 [PHVUL.002G045800] or G_PHVUL.007G137100 [PHVUL.007G137100] or G_PHVUL.007G056000 [PHVUL.007G056000] or G_PHVUL.008G089100 [PHVUL.008G089100] or G_PHVUL.005G157500 [PHVUL.005G157500] or G_PHVUL.009G058000 [PHVUL.009G058000] or G_PHVUL.009G231200 [PHVUL.009G231200] or G_PHVUL.009G220400 [PHVUL.009G220400] or G_PHVUL.003G122300 [PHVUL.003G122300] or G_PHVUL.003G152500 [PHVUL.003G152500] or G_PHVUL.003G059600 [PHVUL.003G059600] or G_PHVUL.010G137700 [PHVUL.010G137700]
2. Adenosine aminohydrolase (ADENODEAMIN-RXN), EC 3.5.4.4
   H+ + H2O + adenosine <=> ammonium + inosine  (cytosol)
   Genes: G_PHVUL.003G077000 [PHVUL.003G077000] or G_PHVUL.007G001000 [PHVUL.007G001000] or G_PHVUL.006G151100 [PHVUL.006G151100]

methylglyoxal degradation VI
1. (R)-lactate:ferricytochrome-c 2-oxidoreductase (D-LACTATE-DEHYDROGENASE-CYTOCHROME-RXN), EC 1.1.2.4
   2 an oxidized c-type cytochrome + (R)-lactate <=> 2 H+ + 2 a reduced c-type cytochrome + pyruvate  (cytosol)
   Genes: G_PHVUL.001G199000 [PHVUL.001G199000]

Nicotinate and nicotinamide metabolism
1. 2.7.7.1-RXN (_2.7.7.1-RXN)
   H+ + ATP + beta-nicotinamide D-ribonucleotide <=> NAD+ + diphosphate  (cytosol)
   Genes: G_PHVUL.008G279200 [PHVUL.008G279200]

L-arginine degradation VII (arginase 3 pathway)
1. L-Arginine amidinohydrolase (ARGINASE-RXN), EC 3.5.3.1
   H2O + L-arginine => L-ornithine + urea  (cytosol)
   Genes: G_PHVUL.010G081600 [PHVUL.010G081600]

Nitrogen metabolism
1. Carbonic acid hydro-lyase (CARBODEHYDRAT-RXN), EC 4.2.1.1
   carbonic acid <=> H2O + CO2  (cytosol)
   Genes: G_PHVUL.010G069300 [PHVUL.010G069300] or G_PHVUL.003G060400 [PHVUL.003G060400] or G_PHVUL.009G178900 [PHVUL.009G178900] or G_PHVUL.005G133000 [PHVUL.005G133000] or G_PHVUL.005G133400 [PHVUL.005G133400] or G_PHVUL.011G081900 [PHVUL.011G081900] or G_PHVUL.008G181400 [PHVUL.008G181400] or G_PHVUL.004G013500 [PHVUL.004G013500] or G_PHVUL.007G151500 [PHVUL.007G151500] or G_PHVUL.007G151300 [PHVUL.007G151300] or G_PHVUL.007G152600 [PHVUL.007G152600] or G_PHVUL.001G180900 [PHVUL.001G180900] or G_PHVUL.001G129100 [PHVUL.001G129100] or G_PHVUL.006G202600 [PHVUL.006G202600] or G_PHVUL.002G071200 [PHVUL.002G071200]

toxoflavin biosynthesis
1. 2,5-Diamino-6-hydroxy-4-(5-phosphoribosylamino)-pyrimidine (RIBOFLAVINSYNDEAM-RXN), EC 3.5.4.26
   H+ + H2O + 2,5-diamino-6-(5-phospho-D-ribosylamino)pyrimidin-4(3H)-one => ammonium + 5-amino-6-(5-phospho-D-ribosylamino)uracil  (cytosol)
   Genes: G_PHVUL.010G097500 [PHVUL.010G097500]
2. 5-amino-6-(5-phosphoribitylamino)uracil:NADP+ 1'-oxidoreductase (RIBOFLAVINSYNREDUC-RXN), EC 1.1.1.193
   H+ + NADPH + 5-amino-6-(5-phospho-D-ribosylamino)uracil => NADP+ + 5-amino-6-(5-phospho-D-ribitylamino)uracil  (cytosol)
   Genes: G_PHVUL.008G053900 [PHVUL.008G053900]

heterolactic fermentation
1. ATP:D-fructose 6-phosphotransferase (FRUCTOKINASE-RXN), EC 2.7.1.4
   ATP + beta-D-fructofuranose => H+ + ADP + beta-D-fructofuranose 6-phosphate  (cytosol)
   Genes: G_PHVUL.010G006700 [PHVUL.010G006700] or G_PHVUL.003G040700 [PHVUL.003G040700] or G_PHVUL.003G231300 [PHVUL.003G231300] or G_PHVUL.005G153300 [PHVUL.005G153300] or G_PHVUL.011G053800 [PHVUL.011G053800] or G_PHVUL.011G023700 [PHVUL.011G023700] or G_PHVUL.008G234800 [PHVUL.008G234800] or G_PHVUL.008G073900 [PHVUL.008G073900] or G_PHVUL.004G123400 [PHVUL.004G123400] or G_PHVUL.007G113500 [PHVUL.007G113500] or G_PHVUL.007G065200 [PHVUL.007G065200] or G_PHVUL.007G178600 [PHVUL.007G178600] or G_PHVUL.002G034000 [PHVUL.002G034000]

indolmycin biosynthesis
1. L-tryptophan:pyruvate aminotransferase (RXN-10139), EC 2.6.1.99
   pyruvate + L-tryptophan <=> L-alanine + (indol-3-yl)pyruvate  (cytosol)
   Genes: G_PHVUL.003G203500 [PHVUL.003G203500] or G_PHVUL.009G175300 [PHVUL.009G175300] or G_PHVUL.005G173300 [PHVUL.005G173300] or G_PHVUL.002G059200 [PHVUL.002G059200]

chlorophyll a degradation I
1. chlorophyll chlorophyllidohydrolase (RXN-7738), EC 3.1.1.14
   H2O + chlorophyll a => H+ + chlorophyllide a + phytol  (cytosol)

adenosylcobalamin biosynthesis II (aerobic)
1. ATP:riboflavin 5'-phosphotransferase (RIBOFLAVINKIN-RXN), EC 2.7.1.26
   ATP + riboflavin => H+ + ADP + FMN  (cytosol)
   Genes: G_PHVUL.005G095600 [PHVUL.005G095600] or G_PHVUL.002G222300 [PHVUL.002G222300]

Benzoate degradation
1. 3-HYDROXYBUTYRYL-COA-DEHYDROGENASE-RXN (_3-HYDROXYBUTYRYL-COA-DEHYDROGENASE-RXN), EC 1.1.1.157
   H+ + acetoacetyl-CoA + NADPH => NADP+ + (S)-3-hydroxybutanoyl-CoA  (cytosol)
   Genes: G_PHVUL.011G160900 [PHVUL.011G160900]

Alanine, aspartate and glutamate metabolism
1. L-1-Pyrroline-5-carboxylate:NAD+ oxidoreductase (PYRROLINECARBDEHYDROG-RXN)
   2 H2O + NAD+ + (S)-1-pyrroline-5-carboxylate => H+ + L-glutamate + NADH  (cytosol)
   Genes: G_PHVUL.010G015400 [PHVUL.010G015400] or G_PHVUL.003G192100 [PHVUL.003G192100] or G_PHVUL.008G230300 [PHVUL.008G230300] or G_PHVUL.008G115100 [PHVUL.008G115100] or G_PHVUL.001G236900 [PHVUL.001G236900]
2. L-Glutamate:NADP+ oxidoreductase (deaminating) (RXN-20084)
   2 H+ + NADPH + ammonia + 2-oxoglutarate => H2O + L-glutamate + NADP+  (cytosol)
   Genes: G_PHVUL.009G053900 [PHVUL.009G053900] or G_PHVUL.001G076400 [PHVUL.001G076400]

L-asparagine biosynthesis II
1. L-Aspartate:ammonia ligase (AMP-forming) (ASNSYNA-RXN), EC 6.3.1.1
   ATP + ammonium + L-aspartate => H+ + AMP + diphosphate + L-asparagine  (cytosol)
   Genes: G_PHVUL.008G259900 [PHVUL.008G259900] or G_PHVUL.001G252200 [PHVUL.001G252200] or G_PHVUL.006G069300 [PHVUL.006G069300] or G_PHVUL.002G101900 [PHVUL.002G101900]

trehalose degradation VI (periplasmic)
1. alpha-D-Glucose 1-epimerase (ALDOSE-1-EPIMERASE-RXN), EC 5.1.3.3
   alpha-D-glucopyranose <=> beta-D-glucopyranose  (cytosol)
   Genes: G_PHVUL.003G191500 [PHVUL.003G191500] or G_PHVUL.008G042600 [PHVUL.008G042600] or G_PHVUL.004G027000 [PHVUL.004G027000] or G_PHVUL.004G150200 [PHVUL.004G150200] or G_PHVUL.004G061900 [PHVUL.004G061900] or G_PHVUL.008G007500 [PHVUL.008G007500]

pyruvate fermentation to acetate VIII
1. Acetaldehyde:NADP+ oxidoreductase (RXN0-3962), EC 1.2.1.4
   H2O + NADP+ + acetaldehyde => 2 H+ + NADPH + acetate  (cytosol)
   Genes: G_PHVUL.002G314000 [PHVUL.002G314000] or G_PHVUL.002G072100 [PHVUL.002G072100] or G_PHVUL.002G314100 [PHVUL.002G314100] or G_PHVUL.004G162300 [PHVUL.004G162300] or G_PHVUL.004G162200 [PHVUL.004G162200]

glycogen biosynthesis I (from ADP-D-Glucose)
1. ATP:alpha-D-glucose-1-phosphate adenyltransferase (GLUC1PADENYLTRANS-RXN), EC 2.7.7.27
   H+ + ATP + alpha-D-glucopyranose 1-phosphate => diphosphate + ADP-alpha-D-glucose  (cytosol)
   Genes: G_PHVUL.003G076500 [PHVUL.003G076500] or G_PHVUL.009G059800 [PHVUL.009G059800] or G_PHVUL.009G023100 [PHVUL.009G023100] or G_PHVUL.011G044000 [PHVUL.011G044000] or G_PHVUL.008G284000 [PHVUL.008G284000] or G_PHVUL.001G012500 [PHVUL.001G012500] or G_PHVUL.001G219900 [PHVUL.001G219900]

UTP and CTP dephosphorylation I
1. Cytidine-5'-monophosphate phosphohydrolase (RXN-14026), EC 3.1.3.91
   H2O + CMP => phosphate + cytidine  (cytosol)
   Genes: G_PHVUL.002G045800 [PHVUL.002G045800] or G_PHVUL.007G137100 [PHVUL.007G137100] or G_PHVUL.007G056000 [PHVUL.007G056000] or G_PHVUL.008G089100 [PHVUL.008G089100] or G_PHVUL.005G157500 [PHVUL.005G157500] or G_PHVUL.009G058000 [PHVUL.009G058000] or G_PHVUL.009G231200 [PHVUL.009G231200] or G_PHVUL.009G220400 [PHVUL.009G220400] or G_PHVUL.003G122300 [PHVUL.003G122300] or G_PHVUL.003G152500 [PHVUL.003G152500] or G_PHVUL.003G059600 [PHVUL.003G059600] or G_PHVUL.010G137700 [PHVUL.010G137700]
2. Uridine 5'-monophosphate phosphohydrolase (RXN-14025), EC 3.1.3.5
   H2O + UMP => phosphate + uridine  (cytosol)
   Genes: G_PHVUL.002G045800 [PHVUL.002G045800] or G_PHVUL.007G137100 [PHVUL.007G137100] or G_PHVUL.007G056000 [PHVUL.007G056000] or G_PHVUL.008G089100 [PHVUL.008G089100] or G_PHVUL.005G157500 [PHVUL.005G157500] or G_PHVUL.009G058000 [PHVUL.009G058000] or G_PHVUL.009G231200 [PHVUL.009G231200] or G_PHVUL.009G220400 [PHVUL.009G220400] or G_PHVUL.003G122300 [PHVUL.003G122300] or G_PHVUL.003G152500 [PHVUL.003G152500] or G_PHVUL.003G059600 [PHVUL.003G059600] or G_PHVUL.010G137700 [PHVUL.010G137700]

oxygenic photosynthesis
1. NADP+:ferredoxin oxidoreductase (RXN-17897), EC 1.18.1.2
   H+ + NADP+ + 2 a reduced ferredoxin [iron-sulfur] cluster <=> NADPH + 2 an oxidized ferredoxin [iron-sulfur] cluster  (cytosol)
   Genes: G_PHVUL.003G263200 [PHVUL.003G263200] or G_PHVUL.006G128400 [PHVUL.006G128400] or G_PHVUL.002G108000 [PHVUL.002G108000]

L-methionine biosynthesis II (plants)
1. CYSPH-RXN, EC 2.5.1.48
   L-cysteine + O-phospho-L-homoserine => phosphate + L-cystathionine  (cytosol)

C4 photosynthetic carbon assimilation cycle, NADP-ME type
1. (S)-Malate:NADP+ oxidoreductase (MALATE-DEHYDROGENASE-NADP+-RXN), EC 1.1.1.82
   NADP+ + (S)-malate <=> H+ + NADPH + oxaloacetate  (cytosol)
   Genes: G_PHVUL.004G103100 [PHVUL.004G103100] or G_PHVUL.010G145500 [PHVUL.010G145500] or G_PHVUL.009G111500 [PHVUL.009G111500] or G_PHVUL.005G166400 [PHVUL.005G166400] or G_PHVUL.004G170800 [PHVUL.004G170800] or G_PHVUL.007G140600 [PHVUL.007G140600] or G_PHVUL.002G309600 [PHVUL.002G309600]
2. ATP:pyruvate,orthophosphate phosphotransferase (PYRUVATEORTHOPHOSPHATE-DIKINASE-RXN), EC 2.7.9.1
   ATP + phosphate + pyruvate <=> H+ + AMP + diphosphate + phosphoenolpyruvate  (cytosol)
   Genes: G_PHVUL.003G098200 [PHVUL.003G098200]

biochanin A conjugates interconversion
1. UDP-glucose:isoflavone 7-O-beta-D-glucosyltransferase (RXN-4702), EC 2.4.1.170
   UDP-alpha-D-glucose + biochanin-A => UDP + biochanin A-7-O-glucoside  (cytosol)
   Genes: G_PHVUL.004G104100 [PHVUL.004G104100] or G_PHVUL.004G104200 [PHVUL.004G104200] or G_PHVUL.004G103900 [PHVUL.004G103900]
2. RXN-4705
   H2O + biochanin A-7-O-glucoside => H+ + biochanin-A + D-glucopyranose  (cytosol)

trehalose biosynthesis VII
1. RXN-9613
   UDP-alpha-D-glucose + D-glucopyranose <=> H+ + UDP + alpha,alpha-trehalose  (cytosol)
   Genes: G_PHVUL.010G151400 [PHVUL.010G151400]

biotin biosynthesis I
1. RXN-17472
   S-adenosyl-L-methionine + H+ + dethiobiotin + 2 a reduced [2Fe-2S] ferredoxin + a sulfurated <=> L-methionine + 5'-deoxyadenosine + 2 an oxidized [2Fe-2S] ferredoxin + an unsulfurated + 9-mercaptodethiobiotin  (cytosol)
   Genes: G_PHVUL.003G127900 [PHVUL.003G127900] or G_PHVUL.011G080850 [PHVUL.011G080850] or G_PHVUL.011G023300 [PHVUL.011G023300] or G_PHVUL.002G008200 [PHVUL.002G008200] or G_PHVUL.002G311600 [PHVUL.002G311600]
2. RXN-17473
   S-adenosyl-L-methionine + 9-mercaptodethiobiotin <=> H+ + L-methionine + biotin + 5'-deoxyadenosine  (cytosol)
   Genes: G_PHVUL.003G127900 [PHVUL.003G127900] or G_PHVUL.011G080850 [PHVUL.011G080850] or G_PHVUL.011G023300 [PHVUL.011G023300] or G_PHVUL.002G008200 [PHVUL.002G008200] or G_PHVUL.002G311600 [PHVUL.002G311600]

L-glutamate biosynthesis III
1. L-Glutamate:NADP+ oxidoreductase (deaminating) (GLUTDEHYD-RXN), EC 1.4.1.4
   H2O + L-glutamate + NADP+ <=> H+ + NADPH + ammonium + 2-oxoglutarate  (cytosol)
   Genes: G_PHVUL.010G141900 [PHVUL.010G141900] or G_PHVUL.010G142000 [PHVUL.010G142000] or G_PHVUL.003G225100 [PHVUL.003G225100]

2-oxoisovalerate decarboxylation to isobutanoyl-CoA
1. RXN-7719, EC 1.8.1.4
   NAD+ + an [apo BCAA dehydrogenase E2 protein] N6-dihydrolipoyl-L-lysine <=> H+ + NADH + a [BCAA dehydrogenase E2 protein] N6-lipoyl-L-lysine  (cytosol)
   Genes: G_PHVUL.009G254900 [PHVUL.009G254900] or G_PHVUL.003G112300 [PHVUL.003G112300] or G_PHVUL.003G118800 [PHVUL.003G118800]

cuticular wax biosynthesis
1. RXN-1023, EC 1.1.99.-
   an oxidized electron carrier + a secondary alcohol => a reduced two electron carrier + a ketone  (cytosol)

L-alanine biosynthesis I
1. L-Valine:2-oxoglutarate aminotransferase (BRANCHED-CHAINAMINOTRANSFERVAL-RXN), EC 2.6.1.42
   2-oxoglutarate + L-valine <=> L-glutamate + 3-methyl-2-oxobutanoate  (cytosol)

urea degradation II
1. Urea amidohydrolase (UREASE-RXN), EC 3.5.1.5
   2 H+ + H2O + urea => CO2 + 2 ammonium  (cytosol)
   Genes: G_PHVUL.001G260000 [PHVUL.001G260000]

superpathway of L-arginine and L-ornithine degradation
1. L-Ornithine carboxy-lyase (ORNDECARBOX-RXN), EC 4.1.1.17
   H+ + L-ornithine => CO2 + putrescine  (cytosol)
   Genes: G_PHVUL.009G020500 [PHVUL.009G020500] or G_PHVUL.009G020400 [PHVUL.009G020400]

pyruvate fermentation to ethanol II
1. Pyruvate carboxy-lyase (RXN-6161), EC 4.1.1.1
   H+ + pyruvate => CO2 + acetaldehyde  (cytosol)
   Genes: G_PHVUL.006G177600 [PHVUL.006G177600] or G_PHVUL.008G095400 [PHVUL.008G095400] or G_PHVUL.010G078000 [PHVUL.010G078000]

beta-Alanine metabolism
1. Malonyl-CoA carboxy-lyase (MALONYL-COA-DECARBOXYLASE-RXN), EC 4.1.1.9
   H+ + malonyl-CoA => acetyl-CoA + CO2  (cytosol)
   Genes: G_PHVUL.006G146200 [PHVUL.006G146200]

NADPH repair (eukaryotes)
1. (6S)-6beta-hydroxy-1,4,5,6-tetrahydronicotinamide-adenine-dinucleotide-phosphate hydro-lyase (ATP-hydrolysing; NADPH-forming) (RXN-13139), EC 4.2.1.93
   ATP + (S)-NADPHX <=> H+ + ADP + phosphate + NADPH  (cytosol)
   Genes: G_PHVUL.003G091700 [PHVUL.003G091700]

L-threonine degradation V
1. L-threonine ammonia-lyase (THREDEHYD-RXN), EC 4.3.1.19
   L-threonine => ammonium + 2-oxobutanoate  (cytosol)
   Genes: G_PHVUL.007G225400 [PHVUL.007G225400]

matairesinol biosynthesis
1. RXN-8680
   NAD+ + (-)-secoisolariciresinol => H+ + NADH + (3R,4R)-3,4-bis(4-hydroxy-3-methoxybenzyl)tetrahydro-2-furanol  (cytosol)
   Genes: G_PHVUL.008G022500 [PHVUL.008G022500]
2. RXN-8681
   NAD+ + (3R,4R)-3,4-bis(4-hydroxy-3-methoxybenzyl)tetrahydro-2-furanol => H+ + NADH + (-)-matairesinol  (cytosol)
   Genes: G_PHVUL.008G022500 [PHVUL.008G022500]

L-pipecolate biosynthesis
1. RXN66-565, EC 2.6.1.-
   2-oxoglutarate + L-lysine <=> L-glutamate + 6-amino-2-oxohexanoate  (cytosol)

superpathway of pyrimidine ribonucleosides salvage
1. ATP:CMP phosphotransferase (RXN-11832), EC 2.7.4.14, 2.7.4.25
   ATP + CMP <=> ADP + CDP  (cytosol)
   Genes: G_PHVUL.010G040800 [PHVUL.010G040800] or G_PHVUL.011G004800 [PHVUL.011G004800]
2. ATP:nucleoside-diphosphate phosphatransferase (CDPKIN-RXN), EC 2.7.4.6
   ATP + CDP => ADP + CTP  (cytosol)
   Genes: G_PHVUL.002G297900 [PHVUL.002G297900] or G_PHVUL.003G208500 [PHVUL.003G208500] or G_PHVUL.010G128100 [PHVUL.010G128100] or G_PHVUL.010G045400 [PHVUL.010G045400]

Rapoport-Luebering glycolytic shunt
1. RXN-15511
   2,3-diphospho-D-glycerate + a [protein]-L-histidine <=> a [protein]-Npi-phospho-L-histidine + 3-phospho-D-glycerate  (cytosol)
   Genes: G_PHVUL.009G029000 [PHVUL.009G029000] or G_PHVUL.008G171600 [PHVUL.008G171600] or G_PHVUL.004G070300 [PHVUL.004G070300] or G_PHVUL.007G182800 [PHVUL.007G182800] or G_PHVUL.002G261600 [PHVUL.002G261600]

L-threonine biosynthesis
1. ATP:L-homoserine O-phosphotransferase (HOMOSERKIN-RXN), EC 2.7.1.39
   ATP + L-homoserine => H+ + ADP + O-phospho-L-homoserine  (cytosol)
   Genes: G_PHVUL.008G292300 [PHVUL.008G292300]
2. O-Phospho-L-homoserine phospho-lyase (adding water) (THRESYN-RXN), EC 4.2.3.1
   H2O + O-phospho-L-homoserine => phosphate + L-threonine  (cytosol)
   Genes: G_PHVUL.003G133700 [PHVUL.003G133700] or G_PHVUL.005G156300 [PHVUL.005G156300] or G_PHVUL.007G143850 [PHVUL.007G143850]

UTP and CTP dephosphorylation II
1. ATP diphosphohydrolase (phosphate-forming) (RXN-12200), EC 3.6.1.5
   2 H2O + CTP => 2 H+ + 2 phosphate + CMP  (cytosol)
   Genes: G_PHVUL.002G120700 [PHVUL.002G120700] or G_PHVUL.002G084900 [PHVUL.002G084900] or G_PHVUL.006G017211 [PHVUL.006G017211] or G_PHVUL.001G096900 [PHVUL.001G096900] or G_PHVUL.001G100100 [PHVUL.001G100100] or G_PHVUL.001G099900 [PHVUL.001G099900] or G_PHVUL.004G077550 [PHVUL.004G077550] or G_PHVUL.003G279000 [PHVUL.003G279000] or G_PHVUL.003G202500 [PHVUL.003G202500]
2. UTP diphosphohydrolase (RXN-12199), EC 3.6.1.5
   2 H2O + UTP => 2 H+ + 2 phosphate + UMP  (cytosol)
   Genes: G_PHVUL.002G120700 [PHVUL.002G120700] or G_PHVUL.002G084900 [PHVUL.002G084900] or G_PHVUL.006G017211 [PHVUL.006G017211] or G_PHVUL.001G096900 [PHVUL.001G096900] or G_PHVUL.001G100100 [PHVUL.001G100100] or G_PHVUL.001G099900 [PHVUL.001G099900] or G_PHVUL.004G077550 [PHVUL.004G077550] or G_PHVUL.003G279000 [PHVUL.003G279000] or G_PHVUL.003G202500 [PHVUL.003G202500]

inosine-5'-phosphate biosynthesis II
1. 1-(5-Phospho-D-ribosyl)-5-amino-4-imidazolecarboxylate carboxy-lyase (AIRCARBOXY-RXN), EC 4.1.1.21
   2 H+ + 5-amino-1-(5-phospho-D-ribosyl)imidazole-4-carboxylate <=> 5-amino-1-(5-phospho-beta-D-ribosyl)imidazole + CO2  (cytosol)
   Genes: G_PHVUL.007G188800 [PHVUL.007G188800]

pyrimidine deoxyribonucleotides de novo biosynthesis II
1. dCTP aminohydrolase (DCTP-DEAM-RXN), EC 3.5.4.13
   H+ + H2O + dCTP => ammonium + dUTP  (cytosol)

nitrate reduction II (assimilatory)
1. NADH:nitrate oxidoreductase (NITRATE-REDUCTASE-NADH-RXN), EC 1.7.1.1
   H+ + NADH + nitrate => H2O + NAD+ + nitrite  (cytosol)
   Genes: G_PHVUL.009G121000 [PHVUL.009G121000] or G_PHVUL.008G168000 [PHVUL.008G168000]
2. ammonia:ferredoxin oxidoreductase (FERREDOXIN--NITRITE-REDUCTASE-RXN), EC 1.7.7.1
   8 H+ + 6 a reduced ferredoxin [iron-sulfur] cluster + nitrite => 2 H2O + ammonium + 6 an oxidized ferredoxin [iron-sulfur] cluster  (cytosol)
   Genes: G_PHVUL.003G292100 [PHVUL.003G292100]

L-lysine degradation VI
1. 2-Aminoadipate 6-semialdehyde (RXN-8173)
   (S)-2-amino-6-oxohexanoate <=> H+ + H2O + 1-piperideine 6-carboxylate  (cytosol)

superoxide radicals degradation
1. hydrogen-peroxide:hydrogen-peroxide oxidoreductase (CATAL-RXN), EC 1.11.1.21, 1.11.1.6
   2 hydrogen peroxide => 2 H2O + oxygen  (cytosol)
   Genes: G_PHVUL.009G011100 [PHVUL.009G011100] or G_PHVUL.001G001000 [PHVUL.001G001000]

1D-myo-inositol hexakisphosphate biosynthesis I (from Ins(1,4,5)P3)
1. ATP:1D-myo-inositol-1,4,5-trisphosphate 6-phosphotransferase (RXN-7162), EC 2.7.1.151
   ATP + D-myo-inositol (1,4,5,6)-tetrakisphosphate => H+ + ADP + D-myo-inositol 1,3,4,5,6-pentakisphosphate  (cytosol)
   Genes: G_PHVUL.011G214900 [PHVUL.011G214900]